One subsystem of filtered-Reactions.tbl (DriesClose/Validation-PaRMMoSaHN), a genome-scale metabolic model of an organism or community that the file does not name: 6 reactions and 5 genes.

- ATP + L-Aspartate <-> ADP + 4-Phospho-L-aspartate in the cytosol. ATP:L-aspartate 4-phosphotransferase (EC 2.7.2.4), encoded by KMAKEL_11755.
- Phosphate + NADP + L-Aspartate4-semialdehyde <-> H+ + NADPH + 4-Phospho-L-aspartate in the cytosol. L-Aspartate-4-semialdehyde:NADP+ oxidoreductase (phosphorylating) (EC 1.2.1.11), encoded by KMAKEL_01320.
- Pyruvate + L-Aspartate4-semialdehyde -> H+ + H2O + (2S,4S)-4-Hydroxy-2,3,4,5-tetrahydrodipicolinate in the cytosol. L-Aspartate-4-semialdehyde hydro-lyase (adding pyruvate and cyclizing) (EC 4.3.3.7, 4.2.1.52), encoded by KMAKEL_11685.
- H+ + NADH + (2S,4S)-4-Hydroxy-2,3,4,5-tetrahydrodipicolinate -> H2O + NAD + tetrahydrodipicolinate in the cytosol. 2,3,4,5-Tetrahydrodipicolinate:NAD+ oxidoreductase (EC 1.17.1.8, 1.3.1.26), encoded by KMAKEL_11690.
- H+ + NADPH + (2S,4S)-4-Hydroxy-2,3,4,5-tetrahydrodipicolinate -> H2O + NADP + tetrahydrodipicolinate in the cytosol. 2,3,4,5-Tetrahydrodipicolinate:NADP+ oxidoreductase (EC 1.17.1.8, 1.3.1.26), encoded by KMAKEL_11690.
- H2O + NADP + meso-2,6-Diaminopimelate <-> H+ + NH3 + NADPH + L-2-Amino-6-oxopimelate in the cytosol. meso-2,6-diaminoheptanedioate:NADP+ oxidoreductase (deaminating) (EC 1.4.1.16), encoded by KMAKEL_02525.

Subsystem: L-lysine biosynthesis III